# Cardiolipin Biosynthesis CL(14:0/19:0/a-21:0/23:0) (SMP0201534, PW203227)

Organism: Homo sapiens
Category: Metabolite Pathway / Metabolic

## Description
Cardiolipin (CL) is an important component of the inner mitochondrial membrane where it constitutes about 20% of the total lipid composition. It is essential for the optimal function of numerous enzymes that are involved in mitochondrial energy metabolism (Wikipedia). Cardiolipin biosynthesis occurs mainly in the mitochondria, but there also exists an alternative synthesis route for CDP-diacylglycerol that takes place in the endoplasmic reticulum. This second route may supplement this pathway. All membrane-localized enzymes are coloured dark green in the image. First, dihydroxyacetone phosphate (or glycerone phosphate) from glycolysis is used by the cytosolic enzyme glycerol-3-phosphate dehydrogenase [NAD(+)] to synthesize sn-glycerol 3-phosphate. Second, the mitochondrial outer membrane enzyme glycerol-3-phosphate acyltransferase esterifies an acyl-group to the sn-1 position of sn-glycerol 3-phosphate to form 1-acyl-sn-glycerol 3-phosphate (lysophosphatidic acid or LPA). Third, the enzyme 1-acyl-sn-glycerol-3-phosphate acyltransferase converts LPA into phosphatidic acid (PA or 1,2-diacyl-sn-glycerol 3-phosphate) by esterifying an acyl-group to the sn-2 position of the glycerol backbone. PA is then transferred to the inner mitochondrial membrane to continue cardiolipin synthesis. Fourth, magnesium-dependent phosphatidate cytidylyltransferase catalyzes the conversion of PA into CDP-diacylglycerol. Fifth, CDP-diacylglycerol--glycerol-3-phosphate 3-phosphatidyltransferase synthesizes phosphatidylglycerophosphate (PGP). Sixth, phosphatidylglycerophosphatase and protein-tyrosine phosphatase dephosphorylates PGP to form phosphatidylglycerol (PG). Last, cardiolipin synthase catalyzes the synthesis of cardiolipin by transferring a phosphatidyl group from a second CDP-diacylglycerol to PG. It requires a divalent metal cation cofactor.

## References
PMID 16678169, PMID 21173190, PMID 22409430, PMID 16460752, PMID 24549054, PMID 7772607, PMID 14702039, PMID 17974005